One subsystem of AGORA2 Cutibacterium acnes HL092PA1, a genome-scale metabolic model of Cutibacterium acnes HL092PA1, version 2.01: 4 reactions and 2 genes.

reaction | equation | compartment | EC | gene rule | PMID
Coniferyl aldehyde:NADP oxidoreductase | Coniferaldehyde + H2O + NADP+ <-> Ferulate + 2 H+ + NADPH | cytosol | - | WP_002519990.1 or HMPREF9584_RS10130 | -
Coniferyl aldehyde:NAD oxidoreductase | Coniferaldehyde + H2O + NAD+ <-> Ferulate + 2 H+ + NADH | cytosol | - | HMPREF9584_RS10130 or WP_002519990.1 | -
sinapoyl aldehyde:NADP oxidoreductase | H2O + NADP+ + Sinapaldehyde <-> 2 H+ + NADPH + Sinapate | cytosol | - | WP_002519990.1 or HMPREF9584_RS10130 | -
sinapoyl aldehyde:NAD oxidoreductase | H2O + NAD+ + Sinapaldehyde <-> 2 H+ + NADH + Sinapate | cytosol | - | HMPREF9584_RS10130 or WP_002519990.1 | -

Genes: WP_002519990.1, HMPREF9584_RS10130

Subsystem: Phenylpropanoid biosynthesis